43995.0 (lanl/friendlyNets): Phenylalanine, tyrosine and tryptophan biosynthesis
Organism: Johnsonella ignava
9 reactions and 8 genes.
The model file names no subsystems; reactions are grouped by the subsystem or pathway that their identifiers have in BiGG, VMH, KEGG or MetaCyc, so a group may be only a fragment of its pathway.

reaction | equation | compartment | EC | gene rule | PMID
ATP:shikimate 3-phosphotransferase | Shikimate + ATP -> 3-phosphoshikimate + ADP + H+ | cytosol | 2.7.1.71 | EHI55580.1 | -
Phosphoenolpyruvate:3-phosphoshikimate 5-O-(1-carboxyvinyl)-transferase | Phosphoenolpyruvate + 3-phosphoshikimate <-> Phosphate + 5-O--1-Carboxyvinyl-3-phosphoshikimate | cytosol | 2.5.1.19 | EHI55959.1 | -
5-O-(1-Carboxyvinyl)-3-phosphoshikimate phosphate-lyase (chorismate-forming) | 5-O--1-Carboxyvinyl-3-phosphoshikimate -> Chorismate + Phosphate | cytosol | 4.2.3.5 | EHI55370.1 | -
Prephenate:NAD+ oxidoreductase(decarboxylating) | Prephenate + NAD -> p-hydroxyphenylpyruvate + NADH + CO2 | cytosol | 1.3.1.12 | EHI55959.1 | -
Shikimate:NADP+ 3-oxidoreductase | NADP + Shikimate <-> 3-Dehydroshikimate + NADPH + H+ | cytosol | 1.1.1.25, 1.1.1.282 | EHI56725.1 | -
Phosphoenolpyruvate:D-erythrose-4-phosphate C-(1-carboxyvinyl)transferase (phosphate hydrolysing, 2-carboxy-2-oxoethyl-forming) | H2O + Phosphoenolpyruvate + D-Erythrose4-phosphate -> Phosphate + DAHP | cytosol | 2.5.1.54, 4.1.2.15 | EHI56260.1 | -
2-Dehydro-3-deoxy-D-arabino-heptonate 7-phosphate phosphate-lyase (cyclyzing) | DAHP -> 5-Dehydroquinate + Phosphate | cytosol | 4.2.3.4 | EHI56033.1 | -
3-Dehydroquinate hydro-lyase | 5-Dehydroquinate -> H2O + 3-Dehydroshikimate | cytosol | 4.2.1.10 | EHI56724.1 | -
1-(2-Carboxyphenylamino)-1-deoxy-D-ribulose-5-phosphate carboxy-lyase(cyclizing) | 1-(2-carboxyphenylamino)-1-deoxyribulose 5-phosphate + H+ -> Indoleglycerol phosphate + H2O + CO2 | cytosol | 4.1.1.48 | EHI56261.1 | -

Genes: EHI55580.1, EHI55959.1, EHI56033.1, EHI56725.1, EHI55370.1, EHI56724.1, EHI56260.1, EHI56261.1